AGORA2 Escherichia coli KTE213: Pentose and glucuronate interconversions
Organism: Escherichia coli KTE213
29 reactions and 50 genes.

1. 2-dehydro-3-deoxy-D-pentonate aldolase (2DDPENGAL)
   2-Dehydro-3-deoxy-L-pentonate ⇌ glycolaldehyde + Pyruvate  (cytosol)
   Genes: WP_001198726.1

2. 2-Dehydro-3-deoxy-D-fuconate glycolaldehyde (DHDOFGA)
   2-Dehydro-3-deoxy-D-fuconate ⇌ (R)-lactaldehyde + Pyruvate  (cytosol)
   Genes: WP_001198726.1

3. lacaldehyde reductase (R-propane-1,2-diol forming) (LCARR), EC 1.1.1.77
   H+ + (R)-lactaldehyde + NADH ⇌ (R)-propane-1,2-diol + NAD+  (cytosol)
   Genes: WP_000013588.1 or A171_RS11145

4. arabinose-5-phosphate isomerase (A5PISO), EC 5.3.1.13
   D-ribulose 5-phosphate(2-) ⇌ D-Arabinose 5-phosphate  (cytosol)
   Genes: (A171_RS10480 or A171_RS09240) or A171_RS10930

5. ATP:D-arabinose 5-phosphotransferase (ARABDPT)
   D-Arabinose + ATP ⇌ ADP + D-Arabinose 5-phosphate + H+  (cytosol)
   Genes: A171_RS06540

6. altronate hydrolase (ALTRH), EC 4.2.1.7
   D-Altronate → 2-Dehydro-3-deoxy-D-gluconate + H2O  (cytosol)
   Genes: WP_001199376.1 or A171_RS03655 or A171_RS09750

7. 2-dehydro-3-deoxygluconokinase (DDGLK), EC 2.7.1.178, 2.7.1.45
   2-Dehydro-3-deoxy-D-gluconate + ATP → 2-Dehydro-3-deoxy-D-gluconate 6-phosphate + ADP + H+  (cytosol)
   Genes: A171_RS07665

8. 2-deoxy-D-gluconate 3-dehydrogenase (DGC3D2)
   2-Dehydro-3-deoxy-D-gluconate + NAD+ ⇌ 2,5-Diketo-3-deoxy-D-gluconate + H+ + NADH  (cytosol)
   Genes: A171_RS10935 or WP_000603502.1

9. L-arabinose isomerase (ARAI), EC 5.3.1.4
   L-arabinose ⇌ L-Ribulose  (cytosol)
   Genes: (WP_000151726.1 or A171_RS02435) or (A171_RS15650 or A171_RS15700 or WP_001544577.1 or A171_RS17965)

10. 2-deoxy-D-gluconate 3-dehydrogenase (DOGDH)
   2-Deoxy-D-gluconate + NAD+ ⇌ 3-Dehydro-2-deoxy-D-gluconate + H+ + NADH  (cytosol)
   Genes: A171_RS10935

11. D ribose aldose ketose isomerase (DRIBI)
   D-ribose ⇌ D-ribulose  (cytosol)
   Genes: A171_RS19300

12. L-Galactono-1,4-lactone:oxygen 3-oxidoreductase (GLACOR)
   L-Galactono-1,4-lactone + O2 ⇌ L-ascorbate + Hydrogen peroxide + H+  (cytosol)
   Genes: WP_000853963.1

13. D-Galactono-1,4-lactone hydroxyacylhydrolase (GLHAH)
   gamma-D-Galactonolactone + H2O ⇌ D-Galactonate + H+  (cytosol)
   Genes: WP_000635534.1

14. ATP:D-galacturonate 1-phosphotransferase (GLRNTPT)
   ATP + D-Galacturonate ⇌ ADP + D-Galacturonate 1-phosphate  (cytosol)
   Genes: WP_001295424.1

15. glucuronate isomerase (D-glucuronate) (GUI1), EC 5.3.1.12
   D-glucuronate ⇌ D-Fructuronate  (cytosol)
   Genes: (A171_RS09745 or WP_000187442.1) or WP_001544687.1

16. Mannonate oxidoreductase (MANAO), EC 1.1.1.57
   D-Mannonate + NAD+ ⇌ D-Fructuronate + H+ + NADH  (cytosol)
   Genes: (A171_RS03395 or WP_000527819.1 or A171_RS18140) or WP_001545186.1

17. glucuronate isomerase (D-galacturonate) (GUI2), EC 5.3.1.12
   D-Galacturonate ⇌ D-Tagaturonate  (cytosol)
   Genes: (WP_000187442.1 or A171_RS09745) or WP_001544687.1

18. tagaturonate reductase (TAGURr), EC 1.1.1.58
   D-Altronate + NAD+ ⇌ H+ + NADH + D-Tagaturonate  (cytosol)
   Genes: A171_RS18245 or WP_001544572.1

19. 3-keto-L-gulonate 6-phosphate decarboxylase (KG6PDC), EC 4.1.1.85
   3-keto-L-gulonate-6-phosphate + H+ → CO2 + L-Xylulose 5-phosphate  (cytosol)
   Genes: A171_RS04015

20. L-ribulose-5-phosphate 3-epimerase (RB5PE), EC 5.1.3.22, 5.-.-.-
   L-Ribulose 5-phosphate ⇌ L-Xylulose 5-phosphate  (cytosol)
   Genes: 1181759.3.3158_38.peg

21. D-mannonate hydrolyase (MNNH), EC 4.2.1.8
   D-Mannonate → 2-Dehydro-3-deoxy-D-gluconate + H2O  (cytosol)
   Genes: A171_RS03400 or WP_000438591.1

22. ATP:D-ribulose-5-phosphate 1-phosphotransferase (PRKIN), EC 2.7.1.19
   ATP + D-ribulose 5-phosphate(2-) ⇌ ADP + H+ + D-Ribulose 1,5-bisphosphate  (cytosol)
   Genes: WP_001274680.1 or A171_RS02810

23. L-ribulose-phosphate 4-epimerase (RBP4E), EC 5.1.3.4
   L-Ribulose 5-phosphate ⇌ D-xylulose 5-phosphate(2-)  (cytosol)
   Genes: A171_RS02440 or WP_000888652.1

24. Rhamnulokinase (RMK2), EC 2.7.1.5
   ATP + L-xylulose ⇌ ADP + H+ + L-Xylulose 1-phosphate  (cytosol)
   Genes: WP_000144068.1 or A171_RS05495

25. UDP-glucose 4,6-hydro-lyase (UDP-4-dehydro-6-deoxy-D-glucose-forming) (UDPG46HL)
   UDPglucose ⇌ H2O + UDP-4-dehydro-6-deoxy-D-glucose  (cytosol)
   Genes: A171_RS03400 or WP_000438591.1

26. UDPglucoseNAD+ oxidoreductase (UDPGDr), EC 1.1.1.22
   H2O + 2 NAD+ + UDPglucose ⇌ 3 H+ + 2 NADH + UDP-D-glucuronate  (cytosol)
   Genes: A171_RS15725 or WP_000704865.1

27. xylose isomerase (XYLI1), EC 5.3.1.5
   aldehydo-D-xylose ⇌ D-xylulose  (cytosol)
   Genes: (A171_RS07450 or WP_001149573.1) or (WP_000789993.1 or A171_RS04865)

28. 3-Dehydro-L-gulonate:NAD+ 2-oxidoreductase (3DGUR), EC 1.1.1.130
   3-dehydro-L-gulonate + NADP+ ⇌ (4R,5S)-4,5,6-trihydroxy-2,3-dioxohexanoate + H+ + NADPH  (cytosol)
   Genes: (A171_RS07400 or WP_001545006.1) or (WP_001545006.1 or A171_RS07400)

29. 2,3 dioxo-L-gulonate reductase (DOGULNR), EC 1.1.1.-
   (4R,5S)-4,5,6-trihydroxy-2,3-dioxohexanoate + H+ + NADH → 3-dehydro-L-gulonate + NAD+  (cytosol)
   Genes: (A171_RS07400 or WP_001545006.1) or (WP_001545006.1 or A171_RS07400)